# De Novo Triacylglycerol Biosynthesis TG(i-21:0/16:0/a-13:0) (SMP0040866, PW041770)

Organism: Homo sapiens
Category: Metabolic

## Summary
A triglyceride (TG, triacylglycerol, TAG, or triacylglyceride) is an ester derived from glycerol and three fatty acids. Triglycerides are the main constituents of body fat in humans and other animals, as well as vegetable fat. They are also present in the blood to enable the bidirectional transference of adipose fat and blood glucose from the liver, and are a major component of human skin oils. (Wikipedia) De novo biosynthesis of triglycerides is also known as the phosphatidic acid pathway, and it is mainly associated with the liver and adipose tissue. All membrane-localized enzymes are coloured dark green in the image. First, dihydroxyacetone phosphate (or glycerone phosphate) from glycolysis is used by the cytosolic enzyme glycerol-3-phosphate dehydrogenase [NAD(+)] to synthesize sn-glycerol 3-phosphate. Second, the mitochondrial outer membrane enzyme glycerol-3-phosphate acyltransferase esterifies an acyl-group to the sn-1 position of sn-glycerol 3-phosphate to form 1-acyl-sn-glycerol 3-phosphate (lysophosphatidic acid or LPA). The next three steps are localized to the endoplasmic reticulum membrane. The enzyme 1-acyl-sn-glycerol-3-phosphate acyltransferase converts LPA into phosphatidic acid (1,2-diacyl-sn-glycerol 3-phosphate) by esterifying an acyl-group to the sn-2 position of the glycerol backbone. Next, magnesium-dependent phosphatidate phosphatase catalyzes the conversion of phosphatidic acid into diacylglycerol. Last, the enzyme diacylglycerol O-acyltransferase synthesizes triacylglycerol from diacylglycerol and a fatty acyl-CoA.

## Proteins
Glycerol-3-phosphate acyltransferase 1, mitochondrial (GPAM, Q9HCL2); Glycerol-3-phosphate dehydrogenase [NAD(+)], cytoplasmic (GPD1, P21695); 1-acyl-sn-glycerol-3-phosphate acyltransferase alpha (AGPAT1, Q99943); Diacylglycerol O-acyltransferase 1 (DGAT1, O75907); Phosphatidate phosphatase LPIN1 (LPIN1, Q14693)

## Metabolites
Anteisotridecanoyl-CoA; Coenzyme A; DG(i-21:0/16:0/0:0); Dihydroxyacetone phosphate; Glycerol 3-phosphate; Hydrogen Ion; Isoheneicosanoyl-CoA; LPA(i-21:0/0:0); NAD; NADH; PA(i-21:0/16:0); Palmityl-CoA; Phosphate; TG(i-21:0/16:0/a-13:0); Water

## Steps
1. NADH + Dihydroxyacetone phosphate + Hydrogen Ion => NAD + Glycerol 3-phosphate; catalyst: Glycerol-3-phosphate dehydrogenase [NAD(+)], cytoplasmic (GPD1)
2. Isoheneicosanoyl-CoA + Glycerol 3-phosphate => Coenzyme A + LPA(i-21:0/0:0); catalyst: Glycerol-3-phosphate acyltransferase 1, mitochondrial (GPAM)
3. Palmityl-CoA + LPA(i-21:0/0:0) => Coenzyme A + PA(i-21:0/16:0); catalyst: 1-acyl-sn-glycerol-3-phosphate acyltransferase alpha (AGPAT1)
4. Water + PA(i-21:0/16:0) => DG(i-21:0/16:0/0:0) + Phosphate; catalyst: Phosphatidate phosphatase LPIN1 (LPIN1)
5. Anteisotridecanoyl-CoA + DG(i-21:0/16:0/0:0) => Coenzyme A + TG(i-21:0/16:0/a-13:0); catalyst: Diacylglycerol O-acyltransferase 1 (DGAT1)

## Linked pathways
Glycolysis via Dihydroxyacetone phosphate

## References
PMID 18238778, PMID 21873652, PMID 16214399, PMID 8944226, PMID 24549054, PMID 7772607, PMID 14702039, PMID 17974005